# Histidine metabolism - Actinoplanes sp. N902-109
KEGG pathway actn00340
Organism: Actinoplanes sp. N902-109 (Prokaryotes > Bacteria > Actinomycetota > Actinoplanes)
Derived from the reference map by orthology, which does not show that the pathway is active here.
Class: Metabolism > Amino acid metabolism

[Histidine biosynthesis, PRPP => histidine (module M00026, complete in this genome)]
1) 5-Phospho-alpha-D-ribose 1-diphosphate <=> 1-(5-Phospho-D-ribosyl)-ATP. 1-(5-Phospho-D-ribosyl)-ATP + Diphosphate <=> ATP + 5-Phospho-alpha-D-ribose 1-diphosphate (R01071, EC 2.4.2.17). Catalysed by ATP phosphoribosyltransferase: hisG (L083_5901).
2) 1-(5-Phospho-D-ribosyl)-ATP => Phosphoribosyl-AMP. 1-(5-Phospho-D-ribosyl)-ATP + H2O <=> Phosphoribosyl-AMP + Diphosphate (R04035, EC 3.6.1.31). Catalysed by phosphoribosyl-ATP pyrophosphohydrolase: L083_5902.
3) Phosphoribosyl-AMP => 5-(5-Phospho-D-ribosylaminoformimino)-1-(5-phosphoribosyl)-imidazole-4-carboxamide. Phosphoribosyl-AMP + H2O <=> 5-(5-Phospho-D-ribosylaminoformimino)-1-(5-phosphoribosyl)-imidazole-4-carboxamide (R04037, EC 3.5.4.19). Catalysed by phosphoribosyl-AMP cyclohydrolase: hisI (L083_2080).
4) 5-(5-Phospho-D-ribosylaminoformimino)-1-(5-phosphoribosyl)-imidazole-4-carboxamide <=> N-(5'-Phospho-D-1'-ribulosylformimino)-5-amino-1-(5''-phospho-D-ribosyl)-4-imidazolecarboxamide (R04640, EC 5.3.1.16). Catalysed by phosphoribosyl isomerase A: L083_2043.
5) N-(5'-Phospho-D-1'-ribulosylformimino)-5-amino-1-(5''-phospho-D-ribosyl)-4-imidazolecarboxamide => D-erythro-1-(Imidazol-4-yl)glycerol 3-phosphate. N-(5'-Phospho-D-1'-ribulosylformimino)-5-amino-1-(5''-phospho-D-ribosyl)-4-imidazolecarboxamide + L-Glutamine <=> D-erythro-1-(Imidazol-4-yl)glycerol 3-phosphate + 1-(5'-Phosphoribosyl)-5-amino-4-imidazolecarboxamide + L-Glutamate (R04558, EC 4.3.2.10). Catalysed by imidazole glycerol-phosphate synthase subunit HisF: hisF (L083_2044); imidazole glycerol-phosphate synthase subunit HisH: hisH (L083_2041).
6) D-erythro-1-(Imidazol-4-yl)glycerol 3-phosphate => 3-(Imidazol-4-yl)-2-oxopropyl phosphate. D-erythro-1-(Imidazol-4-yl)glycerol 3-phosphate <=> 3-(Imidazol-4-yl)-2-oxopropyl phosphate + H2O (R03457, EC 4.2.1.19). Catalysed by imidazoleglycerol-phosphate dehydratase: hisB (L083_2039).
7) 3-(Imidazol-4-yl)-2-oxopropyl phosphate <=> L-Histidinol phosphate. L-Histidinol phosphate + 2-Oxoglutarate <=> 3-(Imidazol-4-yl)-2-oxopropyl phosphate + L-Glutamate (R03243, EC 2.6.1.9). Catalysed by histidinol-phosphate aminotransferase: hisC (L083_2038), L083_1436, L083_7824.
8) L-Histidinol phosphate => L-Histidinol. L-Histidinol phosphate + H2O <=> L-Histidinol + Orthophosphate (R03013, EC 3.1.3.15). Catalysed by histidinol-phosphatase (PHP family): L083_6984; histidinol-phosphatase: L083_5046, L083_7229.
9) L-Histidinol => L-Histidinal. L-Histidinol + NAD+ <=> L-Histidinal + NADH + H+ (R03012, EC 1.1.1.23). Catalysed by histidinol dehydrogenase: hisD (L083_2036).
10) L-Histidinal => L-Histidine. L-Histidinal + H2O + NAD+ <=> L-Histidine + NADH + H+ (R01163, EC 1.1.1.23). Catalysed by histidinol dehydrogenase: hisD.

[Histidine degradation, histidine => N-formiminoglutamate => glutamate (module M00045, partly present)]
1) L-Histidine => Urocanate. L-Histidine <=> Urocanate + Ammonia (R01168, EC 4.3.1.3). Catalysed by histidine ammonia-lyase: hutH (L083_1286), L083_3624.
2) Urocanate => 4-Imidazolone-5-propanoate. 4-Imidazolone-5-propanoate <=> Urocanate + H2O (R02914, EC 4.2.1.49). Catalysed by urocanate hydratase: hutU (L083_1290).
3) 4-Imidazolone-5-propanoate => N-Formimino-L-glutamate. 4-Imidazolone-5-propanoate + H2O <=> N-Formimino-L-glutamate (R02288, EC 3.5.2.7). Catalysed by imidazolonepropionase: hutI (L083_1287).
4) N-Formimino-L-glutamate => N-Formyl-L-glutamate. Reaction R02286. No gene is listed for this step.
5) N-Formyl-L-glutamate => L-Glutamate. Reaction R00525. No gene is listed for this step.

[Ergothioneine biosynthesis, bacteria, histidine => ergothioneine (module M01062, partly present)]
1) L-Glutamate + L-Cysteine => gamma-L-Glutamyl-L-cysteine. ATP + L-Glutamate + L-Cysteine <=> ADP + Orthophosphate + gamma-L-Glutamyl-L-cysteine (R00894, EC 6.3.2.2). Catalysed by glutamate---cysteine ligase: gshA (L083_7400).
2) New starting compound: L-Histidine => Hercynine. L-Histidine + 3 S-Adenosyl-L-methionine + H+ <=> Hercynine + 3 S-Adenosyl-L-homocysteine (R01169, EC 2.1.1.44). Catalysed by L-histidine Nalpha-methyltransferase: L083_5287, L083_7398.
3) gamma-L-Glutamyl-L-cysteine + Hercynine => gamma-L-Glutamyl-S-(hercyn-2-yl)-L-cysteine S-oxide. Hercynine + gamma-L-Glutamyl-L-cysteine + Oxygen <=> gamma-L-Glutamyl-S-(hercyn-2-yl)-L-cysteine S-oxide + H2O (R11013, EC 1.14.99.50). Catalysed by gamma-glutamyl hercynylcysteine S-oxide synthase: L083_7399.
4) gamma-L-Glutamyl-S-(hercyn-2-yl)-L-cysteine S-oxide => S-(Hercyn-2-yl)-L-cysteine S-oxide. gamma-L-Glutamyl-S-(hercyn-2-yl)-L-cysteine S-oxide + H2O <=> S-(Hercyn-2-yl)-L-cysteine S-oxide + L-Glutamate (R11021, EC 3.5.1.118). Catalysed by gamma-glutamyl hercynylcysteine S-oxide hydrolase: L083_7397.
5) S-(Hercyn-2-yl)-L-cysteine S-oxide => Ergothioneine. Reaction R11023. No gene is listed for this step.

[Further reactions]
  Imidazole-4-acetaldehyde => Imidazole-4-acetate. Imidazole-4-acetaldehyde + NAD+ + H2O <=> Imidazole-4-acetate + NADH + H+ (R04065, EC 1.2.1.3). Catalysed by aldehyde dehydrogenase (NAD+): L083_7506, L083_7403.
  L-Histidine => Histamine. L-Histidine <=> Histamine + CO2 (R01167, EC 4.1.1.22). Catalysed by histidine decarboxylase: L083_0280.
  N-Methylhistamine => Methylimidazole acetaldehyde. N-Methylhistamine + H2O + Oxygen <=> Methylimidazole acetaldehyde + Ammonia + Hydrogen peroxide (R04674, EC 1.4.3.4). Catalysed by monoamine oxidase: L083_4283.

[Modules complete in this genome]
  Histidine biosynthesis, PRPP => histidine (M00026)
